JX_bin_8_pep (JianfengLiu1/Biohydrogen_GEMs_iMeta): Fatty acid synthesis
Organism: an organism or community that the file does not name
3 reactions and 3 genes.
The model file names no subsystems; reactions are grouped by the subsystem or pathway that their identifiers have in BiGG, VMH, KEGG or MetaCyc, so a group may be only a fragment of its pathway.

1. B-ketoacyl synthetase (octadecanoate), EC 2.3.1.41
   Acetyl-CoA + 23 H+ + 8 Malonyl CoA + 16 Nicotinamide adenine dinucleotide phosphate - reduced → 8 CO2 + 9 Coenzyme A + 7 H2O + 16 Nicotinamide adenine dinucleotide phosphate + Octadecanoate (n-C18:0)  (cytosol)
   Genes: JX_bin_8_GM000065 and JX_bin_8_GM001039 and JX_bin_8_GM001041

2. B-ketoacyl synthetase (n-C18:1)
   Acetyl-CoA + 22 H+ + 8 Malonyl CoA + 15 Nicotinamide adenine dinucleotide phosphate - reduced → 8 CO2 + 9 Coenzyme A + 7 H2O + 15 Nicotinamide adenine dinucleotide phosphate + Octadecenoate (n-C18:1)  (cytosol)
   Genes: JX_bin_8_GM000065 and JX_bin_8_GM001039 and JX_bin_8_GM001041

3. B-ketoacyl synthetase (n-C16:1)
   Acetyl-CoA + 19 H+ + 7 Malonyl CoA + 13 Nicotinamide adenine dinucleotide phosphate - reduced → 7 CO2 + 8 Coenzyme A + 6 H2O + Hexadecenoate (n-C16:1) + 13 Nicotinamide adenine dinucleotide phosphate  (cytosol)
   Genes: JX_bin_8_GM000065 and JX_bin_8_GM001039 and JX_bin_8_GM001041